One subsystem of Lactobacillus sp. UMNPBX2 (Tjmoutinho/Lactobacillus), a genome-scale metabolic model of Lactobacillus sp. UMNPBX2: 3 reactions and 1 gene.
The model file names no subsystems; reactions are grouped by the subsystem or pathway that their identifiers have in BiGG, VMH, KEGG or MetaCyc, so a group may be only a fragment of its pathway.

1. L-Isoleucine:2-oxoglutarate aminotransferase, EC 2.6.1.42
   2-Oxoglutarate + L-Isoleucine <=> L-Glutamate + 3MOP  (cytosol)
   Genes: 2042045_._3_._peg_._486

2. L-Valine:2-oxoglutarate aminotransferase, EC 2.6.1.42, 2.6.1.6
   2-Oxoglutarate + L-Valine <=> L-Glutamate + 3-Methyl-2-oxobutanoate  (cytosol)
   Genes: 2042045_._3_._peg_._486

3. L-Leucine:2-oxoglutarate aminotransferase, EC 2.6.1.42, 2.6.1.6, 2.6.1.67
   2-Oxoglutarate + L-Leucine <=> L-Glutamate + 4MOP  (cytosol)
   Genes: 2042045_._3_._peg_._486

Subsystem: Valine, leucine and isoleucine degradation